Reactions with no subsystem in an organism or community that the file does not name
Subsystem of B_thetaiotaomicron (behzadk/ParaGEM), a genome-scale metabolic model of an organism or community that the file does not name. It holds 13 reactions and 10 genes.

reaction | equation | compartment | EC | gene rule | PMID
L-alanine dehydrogenase | H+ + NADH + Ammonium + Pyruvate => L-Alanine + H2O + NAD+ | cytosol | 1.4.1.1 | AAO76661_1 | -
Biomass reaction | 0.00022315 10-Formyltetrahydrofolate [cytosol] + 0.514035 L-Alanine [cytosol] + 0.00022315 S-Adenosyl-L-methionine [cytosol] + 0.295991 L-Arginine [cytosol] + 0.241217 L-Asparagine [cytosol] + 0.241217 L-Aspartate [cytosol] + 54.1613 ATP [cytosol] + 0.00520851 Calcium [cytosol] + 0.00520851 Chloride [cytosol] + 0.000576388 CoA [cytosol] + 0.000100067 Co2+ [cytosol] + 0.133598 CTP [cytosol] + 0.000709478 Cu2+ [cytosol] + 0.0916417 L-Cysteine [cytosol] + 0.0261836 DATP [cytosol] + 0.0270352 DCTP [cytosol] + 0.0270352 DGTP [cytosol] + 0.0261836 DTTP [cytosol] + 0.00022315 FAD [cytosol] + 0.00671952 Fe2+ [cytosol] + 0.00781326 Fe3+ [cytosol] + 0.263337 L-Glutamine [cytosol] + 0.263337 L-Glutamate [cytosol] + 0.613051 Glycine [cytosol] + 0.215241 GTP [cytosol] + 48.6343 H2O [cytosol] + 0.0948018 L-Histidine [cytosol] + 0.290725 L-Isoleucine [cytosol] + 0.195325 Potassium [cytosol] + 0.0194691 KDO(2)-lipid IV(A) [periplasm] + 0.450835 L-Leucine [cytosol] + 0.343392 L-Lysine [cytosol] + 0.15379 L-Methionine [cytosol] + 0.00868085 Magnesium [cytosol] + 0.00022315 5,10-Methylenetetrahydrofolate [cytosol] + 0.000691466 Mn2+ [cytosol] + 0.000100067 Menaquinol 8 [cytosol] + 0.0139034 Two disacharide linked murein units, pentapeptide crosslinked tetrapeptide (A2pm->D-ala) (middle of chain) [periplasm] + 0.00183223 NAD+ [cytosol] + 0.000447301 NADP+ [cytosol] + 0.01788 Phosphatidylethanolamine (dihexadecanoyl, n-C16:0) [cytosol] + 0.045977 Phosphatidylethanolamine (dihexadecanoyl, n-C16:0) [periplasm] + 0.0541905 Phosphatidylethanolamine (dihexadec-9enoyl, n-C16:1) [cytosol] + 0.0210742 Phosphatidylethanolamine (dihexadec-9enoyl, n-C16:1) [periplasm] + 0.18539 L-Phenylalanine [cytosol] + 0.00022315 Protoheme [cytosol] + 0.221204 L-Proline [cytosol] + 0.00022315 Pyridoxal 5'-phosphate [cytosol] + 0.00022315 Riboflavin [cytosol] + 0.215937 L-Serine [cytosol] + 0.00022315 Siroheme [cytosol] + 0.00434092 Sulfate [cytosol] + 0.00022315 5,6,7,8-Tetrahydrofolate [cytosol] + 0.00022315 Thiamine diphosphate [cytosol] + 0.253858 L-Threonine [cytosol] + 0.0568813 L-Tryptophan [cytosol] + 0.137989 L-Tyrosine [cytosol] + 0.144201 UTP [cytosol] + 0.423447 L-Valine [cytosol] + 0.00034123 Zinc [cytosol] => 53.9864 ADP [cytosol] + 53.9864 H+ [cytosol] + 53.982 Phosphate [cytosol] + 0.774424 Diphosphate [cytosol] | several | - | - | -
Glutathione peroxidase | Oxidized glutathione + 2 H2O <=> 2 Reduced glutathione + Hydrogen peroxide | extracellular space | - | AAO79076_1 | -
IMP cyclohydrolase | 5-Formamido-1-(5-phospho-D-ribosyl)imidazole-4-carboxamide => H2O + IMP | cytosol | 3.5.4.10 | AAO78917_1 | -
Nicotinate phosphoribosyltransferase | Nicotinate D-ribonucleotide + Diphosphate <=> H+ + Nicotinate + 5-Phospho-alpha-D-ribose 1-diphosphate | cytosol | - | - | -
Phosphoglycerate kinase | 3-Phospho-D-glyceroyl phosphate + ADP <=> 3-Phospho-D-glycerate + ATP | cytosol | - | AAO76779_1 | -
Phosphoglycerate mutase | 3-Phospho-D-glycerate <=> D-Glycerate 2-phosphate | cytosol | 5.4.2.12 | AAO78525_1 | -
Xylose isomerase | D-Fructose => D-Glucose | cytosol | 5.3.1.5 | AAO75900_1 | -
Oxygen Independent coproporphyrinogen-III oxidase | 2 S-Adenosyl-L-methionine + Coproporphyrinogen III + 2 NADPH + 2 Ferredoxin (oxidized form 4:2) => 2 CO2 + 2 5'-Deoxyadenosine + 2 H+ + 2 L-Methionine + 2 NADP+ + Protoporphyrinogen IX + 2 Ferredoxin (reduced form 4:2) | cytosol | - | AAO77275_1 | -
Ferredoxin : nadp reductase | H+ + NADH + 2 NADP+ + Ferredoxin (reduced form 4:2) => NAD+ + 2 NADPH + Ferredoxin (oxidized form 4:2) | cytosol | - | AAO79415_1 | -
Pyruvate synthase | CoA + Pyruvate + Ferredoxin (oxidized form 4:2) <=> Acetyl-CoA + CO2 + H+ + Ferredoxin (reduced form 4:2) | cytosol | - | AAO76854_1 | - Closed in the default model.
Cysteine transaminase irreversible | L-Glutamate + Mercaptopyruvate => 2-Oxoglutarate + L-Cysteine | cytosol | 2.6.1.3 | - | -
LL-diaminopimelate aminotransferase | LL-2,6-Diaminoheptanedioate + 2-Oxoglutarate => L-Glutamate + H+ + H2O + 2,3,4,5-Tetrahydrodipicolinate | cytosol | 2.6.1.83 | AAO75654_1 | -